Reactions with no subsystem in Bifidobacterium coryneforme
Subsystem of KBase model GCF_000737865.1, a genome-scale metabolic model of Bifidobacterium coryneforme. It holds 169 reactions and 139 genes.

1. FACOAL160(ISO) (rxn05250_c0), EC 6.2.1.3
   ATP + CoA + fa6 -> PPi + AMP + fa6coa  (cytosol)
   Genes: bcor_RS02985 and bcor_RS03635

2. isohexadecanoyl-1-acylglycerol-3-phosphate O-acyltransferase (rxn10219_c0), EC 2.3.1.51
   fa6coa + 1-isohexadecanoyl-sn-glycerol 3-phosphate -> CoA + H+ + 1,2-diisohexadecanoyl-sn-glycerol 3-phosphate  (cytosol)
   Genes: bcor_RS01190 and bcor_RS02610

3. isohexadecanoyl-phosphatidate cytidylyltransferase (rxn10225_c0), EC 2.7.7.41
   CTP + 1,2-diisohexadecanoyl-sn-glycerol 3-phosphate <-> PPi + H+ + CDP-1,2-diisohexadecanoylglycerol  (cytosol)
   Genes: bcor_RS03015

4. isohexadecanoyl-CDPdiacylglycerol:sn-glycerol-3-phosphate 3-phosphatidyltransferase (rxn10264_c0), EC 2.7.8.5
   Glycerol-3-phosphate + CDP-1,2-diisohexadecanoylglycerol <-> CMP + Diisohexadecanoylphosphatidylglycerophosphate  (cytosol)
   Genes: bcor_RS03065 and pgsA and pgsA

5. anteisoheptadecanoyl-lipoteichoic acid synthesis (n=24), linked, N-acetylglucosamine substituted (rxn10311_c0), EC 2.7.8.-
   24 UDP-N-acetylglucosamine + Anteisoheptadecanoyllipoteichoic acid (n=24), linked, unsubstituted <-> 24 UDP + Anteisoheptadecanoyllipoteichoic acid (n=24), linked, N-acetyl-D-glucosamine  (cytosol)
   Genes: bcor_RS05245

6. citrate hydroxymutase (rxn00973_c0), EC 4.2.1.3
   Citrate <-> Isocitrate  (cytosol)
   Genes: acnA

7. DNA replication (rxn13783_c0)
   -> DNA replication  (cytosol)
   Genes: bcor_RS02640 and dnaX and dnaN and bcor_RS03805 and gyrA and scpB and holA and dnaE and ligA and dnaA and bcor_RS01040 and ssb and bcor_RS04675 and gyrB and topA and dnaG and smc and bcor_RS05215 and bcor_RS06535 and bcor_RS02410 and bcor_RS02635

8. GramNegativeBiomass auto biomass (bio1_biomass)
   35.5403 H2O + 40.1102 ATP + 0.00309647 NAD + 0.00309647 NADP + 0.00309647 CoA + 0.00309647 FAD + 0.00309647 Pyridoxal phosphate + 0.00309647 S-Adenosyl-L-methionine + 0.219088 L-Glutamate + 0.00309647 Heme + 0.00309647 Mn2+ + 0.50987 Glycine + 0.00309647 Zn2+ + 0.427934 L-Alanine + 0.135407 GTP + 0.285438 L-Lysine + 0.200831 L-Aspartate + 0.00309647 GSH + 0.00309647 Sulfate + 0.246697 L-Arginine + 0.0841036 CTP + 0.219088 L-Glutamine + 0.179456 L-Serine + 0.00309647 TPP + 0.00309647 Cu2+ + 0.127801 L-Methionine + 0.0908319 UTP + 0.00309647 Ca2+ + 0.0472019 L-Tryptophan + 0.154519 L-Phenylalanine + 0.120677 L-Tyrosine + 0.0761465 L-Cysteine + 0.00309647 Tetrahydrofolate + 0.00309647 Cl- + 0.375389 L-Leucine + 0.012655 dATP + 0.00309647 Putrescine + 0.0792636 L-Histidine + 0.184355 L-Proline + 0.200831 L-Asparagine + 0.00309647 Co2+ + 0.352233 L-Valine + 0.211073 L-Threonine + 0.00309647 Calomide + 0.00309647 10-Formyltetrahydrofolate + 0.00309647 K+ + 0.00309647 Riboflavin + 0.0193829 dGTP + 0.00309647 Mg + 0.00309647 Spermidine + 0.241799 L-Isoleucine + 0.00309647 5-Methyltetrahydrofolate + 0.0193829 dCTP + 0.012655 TTP + 0.00309647 Siroheme + 0.0250106 Bactoprenyl diphosphate + 0.00309647 Fe2+ + 0.00309647 fe3 + 0.00309647 ACP + 0.00309647 2-Demethylmenaquinone 8 + 0.0250106 core oligosaccharide lipid A + 0.00309647 Menaquinone 8 + 0.010648 phosphatidylethanolamine dioctadecanoyl + 0.010648 Phosphatidylglycerol dioctadecanoyl + 0.00309647 Ubiquinone-8 + 0.0250106 Peptidoglycan polymer (n subunits) + 0.010648 Diisoheptadecanoylphosphatidylethanolamine + 0.010648 Dianteisoheptadecanoylphosphatidylethanolamine + 0.010648 Diisoheptadecanoylphosphatidylglycerol + 0.010648 Dianteisoheptadecanoylphosphatidylglycerol + 0.010648 Stearoylcardiolipin (B. subtilis) + 0.010648 Isoheptadecanoylcardiolipin (B. subtilis) + 0.010648 Anteisoheptadecanoylcardiolipin (B. subtilis) + Protein biosynthesis + DNA replication + RNA transcription -> 40 ADP + 39.9969 Phosphate + 0.484594 PPi + 40 H+ + 0.00309647 Dimethylbenzimidazole + 0.00309647 Cobinamide + Biomass + 0.00309647 apo-ACP + 0.0250106 Peptidoglycan polymer (n-1 subunits)  (cytosol)

9. Teichoic acid (glucose substituted) export (rxn10195_c0), EC 3.6.3.40
   Prenol-45n teichoic acid-glucose substituted + Peptidoglycan polymer (n-1 subunits) <-> H+ + Undecaprenylphosphate + glycerol teichoic acid (n=45), linked, glucose substituted  (cytosol)
   Genes: bcor_RS01020

10. Teichoic acid (unsubstituted) export (rxn10194_c0), EC 3.6.3.40
   Prenol-45n teichoic acid + Peptidoglycan polymer (n-1 subunits) <-> H+ + Undecaprenylphosphate + glycerol teichoic acid (n=45), linked, unsubstituted  (cytosol)
   Genes: bcor_RS01020

11. Teichoic acid (D-alanine substituted) export (rxn10196_c0), EC 3.6.3.40
   Prenol-45n teichoic acid-alanine substituted + Peptidoglycan polymer (n-1 subunits) <-> H+ + Undecaprenylphosphate + glycerol teichoic acid (n=45), linked, D-ala substituted  (cytosol)
   Genes: bcor_RS01020

12. Peptidoglycan subunit synthesis (rxn10199_c0)
   Undecaprenyl-diphospho-N-acetylmuramoyl--N-acetylglucosamine-L-ala-D-glu-meso-2-6-diaminopimeloyl-D-ala-D-ala + Peptidoglycan polymer (n-1 subunits) <-> Bactoprenyl diphosphate + Peptidoglycan polymer (n subunits)  (cytosol)
   Genes: bcor_RS01580 and bcor_RS06565

13. rxn12008 (rxn12008_c0), EC 2.5.1.-
   Isopentenyldiphosphate + all-trans-Heptaprenyl diphosphate -> PPi + H+ + Farnesylfarnesylgeraniol  (cytosol)
   Genes: bcor_RS02620

14. aminopeptidase (rxn12637_c0), EC 3.4.13.18
   H2O + gly-asp-L <-> Glycine + L-Aspartate  (cytosol)
   Genes: map or pepN

15. Gly-Phe aminopeptidase (rxn12846_c0), EC 3.4.11.2
   H2O + Gly-Phe <-> Glycine + L-Phenylalanine  (cytosol)
   Genes: map or pepN

16. aminopeptidase (rxn12641_c0), EC 3.4.13.18
   H2O + L-alanylglycine <-> Glycine + L-Alanine  (cytosol)
   Genes: map or pepN

17. Gly-Try aminopeptidase (rxn12847_c0), EC 3.4.11.2
   H2O + Gly-Tyr <-> Glycine + L-Tyrosine  (cytosol)
   Genes: map or pepN

18. aminopeptidase (rxn12646_c0), EC 3.4.13.18
   H2O + Gly-Gln <-> Glycine + L-Glutamine  (cytosol)
   Genes: map or pepN

19. Gly-Cys aminopeptidase (rxn12844_c0), EC 3.4.11.2
   H2O + Gly-Cys <-> Glycine + L-Cysteine  (cytosol)
   Genes: map or pepN

20. methionyl aminopeptidase (rxn12634_c0)
   H2O + gly-glu-L <-> L-Glutamate + Glycine  (cytosol)
   Genes: map or pepN

21. 10-Formyltetrahydrofolate:L-glutamate ligase (ADP-forming) (rxn01210_c0), EC 6.3.2.12, 6.3.2.17
   ATP + L-Glutamate + 10-Formyltetrahydrofolate -> ADP + Phosphate + H+ + 10-Formyl-THF-L-glutamate  (cytosol)
   Genes: bcor_RS02270

22. methionyl aminopeptidase (rxn12640_c0)
   H2O + ala-L-glu-L <-> L-Glutamate + L-Alanine  (cytosol)
   Genes: map or pepN

23. 4-Hydroxy-L-glutamate:2-oxoglutarate aminotransferase (rxn02339_c0), EC 2.6.1.23
   2-Oxoglutarate + 4-Hydroxy-L-glutamate <-> L-Glutamate + 4-Hydroxy-2-oxoglutarate  (cytosol)
   Genes: bcor_RS06165

24. methionyl aminopeptidase (rxn12644_c0)
   H2O + ala-L-Thr-L <-> L-Alanine + L-Threonine  (cytosol)
   Genes: map or pepN

25. aminopeptidase (rxn12639_c0), EC 3.4.13.18
   H2O + Ala-Gln <-> L-Alanine + L-Glutamine  (cytosol)
   Genes: map or pepN

26. aminopeptidase (rxn12633_c0), EC 3.4.13.18
   H2O + ala-L-asp-L <-> L-Alanine + L-Aspartate  (cytosol)
   Genes: map or pepN

27. aminopeptidase (rxn12642_c0), EC 3.4.13.18
   H2O + Ala-His <-> L-Alanine + L-Histidine  (cytosol)
   Genes: map or pepN

28. methionyl aminopeptidase (rxn12636_c0)
   H2O + H+ + met-L-ala-L <-> L-Alanine + L-Methionine  (cytosol)
   Genes: map or pepN

29. aminopeptidase (rxn12635_c0), EC 3.4.13.18
   H2O + Gly-Met <-> Glycine + L-Methionine  (cytosol)
   Genes: map or pepN

30. Gly-Leu aminopeptidase (rxn12845_c0), EC 3.4.11.2
   H2O + Gly-Leu <-> Glycine + L-Leucine  (cytosol)
   Genes: map or pepN

31. methionyl aminopeptidase (rxn12645_c0)
   H2O + gly-asn-L <-> Glycine + L-Asparagine  (cytosol)
   Genes: map or pepN

32. 8-methyl-3-oxo-nonanoyl-ACP:NADP+ oxidoreductase (rxn05418_c0), EC 1.1.1.0
   NADPH + H+ + 8-methyl-3-oxo-nonanoyl-ACP <-> NADP + 8-methyl-3-hydroxy-nonanoyl-ACP  (cytosol)
   Genes: bcor_RS00880

33. NAD kinase (dTTP) (rxn10060_c0), EC 2.7.1.23
   NAD + TTP <-> NADP + H+ + dTDP  (cytosol)
   Genes: bcor_RS02810

34. palmitoyl-lipoteichoic acid synthesis (n=24), linked, N-acetylglucosamine substituted (rxn10307_c0), EC 2.7.8.-
   24 UDP-N-acetylglucosamine + Palmitoyllipoteichoic acid (n=24), linked, unsubstituted <-> 24 UDP + Palmitoyllipoteichoic acid (n=24), linked, N-acetyl-D-glucosamine  (cytosol)
   Genes: bcor_RS05245

35. methionyl aminopeptidase (rxn12638_c0)
   H2O + gly-pro-L -> Glycine + L-Proline  (cytosol)
   Genes: map or pepN

36. FACOAL150(anteiso) (rxn05248_c0), EC 6.2.1.3
   ATP + CoA + fa4 -> PPi + AMP + fa4coa  (cytosol)
   Genes: bcor_RS02985 and bcor_RS03635

37. anteisopentadecanoyl-1-acylglycerol-3-phosphate O-acyltransferase (rxn10218_c0), EC 2.3.1.51
   fa4coa + 1-anteisopentadecanoyl-sn-glycerol 3-phosphate -> CoA + H+ + 1,2-dianteisopentadecanoyl-sn-glycerol 3-phosphate  (cytosol)
   Genes: bcor_RS01190 and bcor_RS02610

38. anteisopentadecanoyl-phosphatidate cytidylyltransferase (rxn10224_c0), EC 2.7.7.41
   CTP + 1,2-dianteisopentadecanoyl-sn-glycerol 3-phosphate <-> PPi + H+ + CDP-1,2-dianteisopentadecanoylglycerol  (cytosol)
   Genes: bcor_RS03015

39. anteisopentadecanoyl-CDPdiacylglycerol:sn-glycerol-3-phosphate 3-phosphatidyltransferase (rxn10263_c0), EC 2.7.8.5
   Glycerol-3-phosphate + CDP-1,2-dianteisopentadecanoylglycerol <-> CMP + Dianteisopentadecanoylphosphatidylglycerophosphate  (cytosol)
   Genes: bcor_RS03065 and pgsA and pgsA

40. 3-Hydroxyoctodecanoyl-ACP:NADP+ oxidoreductase (rxn05461_c0), EC 1.1.1.0
   NADPH + H+ + 3-Oxooctodecanoyl-ACP <-> NADP + 3-Hydroxyoctodecanoyl-ACP  (cytosol)
   Genes: bcor_RS00880

41. anteisopentadecanoyl-lipoteichoic acid synthesis (n=24), linked, N-acetylglucosamine substituted (rxn10314_c0), EC 2.7.8.-
   24 UDP-N-acetylglucosamine + Anteisopentadecanoyllipoteichoic acid (n=24), linked, unsubstituted <-> 24 UDP + Anteisopentadecanoyllipoteichoic acid (n=24), linked, N-acetyl-D-glucosamine  (cytosol)
   Genes: bcor_RS05245

42. stearoyl-1-acylglycerol-3-phosphate O-acyltransferase (rxn10213_c0), EC 2.3.1.51
   H+ + strcoa + 1-octadecanoyl-sn-glycerol 3-phosphate -> CoA + 1,2-dioctadecanoyl-sn-glycerol 3-phosphate  (cytosol)
   Genes: bcor_RS01190 and bcor_RS02610

43. NCAIR synthetase and NCAIR mutase (rxn05229_c0)
   ATP + H2CO3 + AIR -> ADP + Phosphate + H+ + 5'-Phosphoribosyl-4-carboxy-5-aminoimidazole  (cytosol)
   Genes: purE and purK

44. 4-methyl-3-oxo-pentanoyl-ACP:NADP+ oxidoreductase (rxn05410_c0), EC 1.1.1.0
   NADPH + H+ + 4-methyl-3-oxo-pentanoyl-ACP <-> NADP + 4-methyl-3-hydroxy-pentanoyl-ACP  (cytosol)
   Genes: bcor_RS00880

45. 10-methyl-3-oxo-undecanoyl-ACP:NADP+ oxidoreductase (rxn05422_c0), EC 1.1.1.0
   NADPH + H+ + 10-methyl-3-oxo-undecanoyl-ACP <-> NADP + 10-methyl-3-hydroxy-undecanoyl-ACP  (cytosol)
   Genes: bcor_RS00880

46. guanylate kinase (GMP:dATP) (rxn09562_c0)
   H+ + dATP + GMP <-> GDP + dADP  (cytosol)
   Genes: gmk

47. Isomaltose 6-alpha-D-glucanohydrolase (rxn01259_c0), EC 3.2.1.10
   H2O + Brachiose -> 2 D-Glucose  (cytosol)
   Genes: bcor_RS00485

48. D-glucose aldose-ketose-isomerase (rxn00223_c0), EC 5.3.1.5
   D-Glucose <-> D-Fructose  (cytosol)
   Genes: xylA

49. ATP:D-fructose 6-phosphotransferase (rxn00547_c0), EC 2.7.1.1, 2.7.1.4
   ATP + D-Fructose <-> ADP + H+ + D-fructose-6-phosphate  (cytosol)
   Genes: bcor_RS02235

50. D-mannose-6-phosphate aldose-ketose-isomerase (rxn00559_c0), EC 5.3.1.8
   D-mannose-6-phosphate <-> D-fructose-6-phosphate  (cytosol)
   Genes: manA

51. D-glucose-6-phosphate aldose-ketose-isomerase (rxn00558_c0), EC 5.3.1.9
   D-glucose-6-phosphate <-> D-fructose-6-phosphate  (cytosol)
   Genes: pgi

52. beta-glucosidase (methyl-alpha-D-glucoside) (rxn09978_c0), EC 3.2.1.21
   H2O + alpha-Methyl-D-glucoside <-> D-Glucose + Methanol  (cytosol)
   Genes: bcor_RS00695 and bcor_RS00070 and bcor_RS04485

53. beta-glucosidase (rxn09979_c0), EC 3.2.1.21
   H2O + beta-Methylglucoside <-> D-Glucose + Methanol  (cytosol)
   Genes: bcor_RS00695 and bcor_RS00070 and bcor_RS04485

54. RNA transcription (rxn13784_c0)
   -> RNA transcription  (cytosol)
   Genes: rpoB and rnc and bcor_RS07030 and bcor_RS05665 and bcor_RS02630 and trmD and bcor_RS01620 and bcor_RS01640 and nusA

55. alpha-N-arabinofuranosidase (rxn09988_c0), EC 3.2.1.55
   2 H2O + Arabinan -> 3 L-Arabinose  (cytosol)
   Genes: arfA

56. aminopeptidase (rxn12643_c0), EC 3.4.13.18
   H2O + Ala-Leu -> L-Alanine + L-Leucine  (cytosol)
   Genes: map or pepN

57. FACOAL170(anteiso) (rxn05251_c0), EC 6.2.1.3
   ATP + CoA + fa12 -> PPi + AMP + fa12coa  (cytosol)
   Genes: bcor_RS02985 and bcor_RS03635

58. anteisoheptadecanoyl-1-acylglycerol-3-phosphate O-acyltransferase (rxn10215_c0), EC 2.3.1.51
   fa12coa + 1-anteisoheptadecanoyl-sn-glycerol 3-phosphate -> CoA + H+ + 1,2-dianteisoheptadecanoyl-sn-glycerol 3-phosphate  (cytosol)
   Genes: bcor_RS01190 and bcor_RS02610

59. anteisoheptadecanoyl-phosphatidate cytidylyltransferase (rxn10221_c0), EC 2.7.7.41
   CTP + 1,2-dianteisoheptadecanoyl-sn-glycerol 3-phosphate <-> PPi + H+ + CDP-1,2-dianteisoheptadecanoylglycerol  (cytosol)
   Genes: bcor_RS03015

60. anteisoheptadecanoyl-CDPdiacylglycerol:sn-glycerol-3-phosphate 3-phosphatidyltransferase (rxn10260_c0), EC 2.7.8.5
   Glycerol-3-phosphate + CDP-1,2-dianteisoheptadecanoylglycerol <-> CMP + Dianteisoheptadecanoylphosphatidylglycerophosphate  (cytosol)
   Genes: bcor_RS03065 and pgsA and pgsA

61. anteisoheptadecanoyl-Phosphatidylglycerophosphate phosphohydrolase (rxn10266_c0), EC 3.1.3.27
   H2O + Dianteisoheptadecanoylphosphatidylglycerophosphate -> Phosphate + H+ + Dianteisoheptadecanoylphosphatidylglycerol  (cytosol)

62. anteisoheptadecanoyl-cardiolipin synthase (rxn10338_c0)
   2 Dianteisoheptadecanoylphosphatidylglycerol -> Glycerol + Anteisoheptadecanoylcardiolipin (B. subtilis)  (cytosol)

63. anteisoheptadecanoyl-CDPdiacylglycerol-serine O-phosphatidyltransferase (rxn10227_c0), EC 2.7.8.8
   L-Serine + CDP-1,2-dianteisoheptadecanoylglycerol -> CMP + 2 H+ + Dianteisoheptadecanoylphosphatidylserine  (cytosol)

64. anteisoheptadecanoyl-phosphatidylserine decarboxylase (rxn10233_c0), EC 4.1.1.65
   2 H+ + Dianteisoheptadecanoylphosphatidylserine -> CO2 + Dianteisoheptadecanoylphosphatidylethanolamine  (cytosol)

65. anteisoheptadecanoyl-glycerol-3-phosphate O-acyltransferase (rxn10206_c0), EC 2.3.1.15
   Glycerol-3-phosphate + fa12coa -> CoA + 1-anteisoheptadecanoyl-sn-glycerol 3-phosphate  (cytosol)

66. Protein biosynthesis (rxn13782_c0)
   -> Protein biosynthesis  (cytosol)
   Genes: rpsO and tyrS and rpsC and rpmI and rpsQ and rpmH and lysS and rplX and rpmA and metG and rplQ and rplW and rplB and rpmD and rplJ and rplU and gatA and cysS and argS and rpsH and rplL and pheT and aspS and rpsM and rplP and hisS and rpsG and rplF and rpsB and rpmC and rplC and rpmE and serS and rplV and rpmJ and rplN and ileS and valS and rpsT and rpsR and rpsF and fmt and gatB and rpsL and thrS and bcor_RS05750 and leuS and rpsD and alaS and rplS and rpsI and rplM and trpS and pheS and rpsE and rplI and rplD and rplO and rpsK and gatC and rpmB and tilS and rpsS and rpsJ and rplE and gltX and rpmF and rplR and rpsP and rplT and rplA

67. 14-methyl-3-oxo-pentadecanoyl-ACP:NADP+ oxidoreductase (rxn05430_c0), EC 1.1.1.0
   NADPH + H+ + 14-methyl-3-oxo-pentadecanoyl-ACP <-> NADP + 14-methyl-3-hydroxy-pentadecanoyl-ACP  (cytosol)
   Genes: bcor_RS00880

68. Maltodextrin glucosidase (dextrin) (rxn09989_c0)
   5 H2O + Dextrin -> 6 D-Glucose  (cytosol)
   Genes: bcor_RS00485

69. 2-Acetolactate methylmutase (rxn02187_c0), EC 5.4.99.3
   ALCTT <-> 2-Oxo-3-hydroxyisovalerate  (cytosol)
   Genes: ilvC

70. isopentadecanoyl-lipoteichoic acid synthesis (n=24), linked, N-acetylglucosamine substituted (rxn10313_c0), EC 2.7.8.-
   24 UDP-N-acetylglucosamine + Isopentadecanoyllipoteichoic acid (n=24), linked, unsubstituted <-> 24 UDP + Isopentadecanoyllipoteichoic acid (n=24), linked, N-acetyl-D-glucosamine  (cytosol)
   Genes: bcor_RS05245

71. rxn04132 (rxn04132_c0)
   H2O + 5-Hydroxyisourate -> CO2 + H+ + (R)-Allantoin  (cytosol)

72. isoheptadecanoyl-lipoteichoic acid synthesis (n=24), linked, N-acetylglucosamine substituted (rxn10310_c0), EC 2.7.8.-
   24 UDP-N-acetylglucosamine + Isoheptadecanoyllipoteichoic acid (n=24), linked, unsubstituted <-> 24 UDP + Isoheptadecanoyllipoteichoic acid (n=24), linked, N-acetyl-D-glucosamine  (cytosol)
   Genes: bcor_RS05245

73. FACOAL140(ISO) (rxn05247_c0), EC 6.2.1.3
   ATP + CoA + fa1 -> PPi + AMP + fa1coa  (cytosol)
   Genes: bcor_RS02985 and bcor_RS03635

74. isotetradecanoyl-1-acylglycerol-3-phosphate O-acyltransferase (rxn10216_c0), EC 2.3.1.51
   fa1coa + 1-isotetradecanoyl-sn-glycerol 3-phosphate -> CoA + H+ + 1,2-diisotetradecanoyl-sn-glycerol 3-phosphate  (cytosol)
   Genes: bcor_RS01190 and bcor_RS02610

75. isotetradecanoyl-phosphatidate cytidylyltransferase (rxn10222_c0), EC 2.7.7.41
   CTP + 1,2-diisotetradecanoyl-sn-glycerol 3-phosphate <-> PPi + H+ + CDP-1,2-diisotetradecanoylglycerol  (cytosol)
   Genes: bcor_RS03015

76. isotetradecanoyl-CDPdiacylglycerol:sn-glycerol-3-phosphate 3-phosphatidyltransferase (rxn10261_c0), EC 2.7.8.5
   Glycerol-3-phosphate + CDP-1,2-diisotetradecanoylglycerol <-> CMP + Diisotetradecanoylphosphatidylglycerophosphate  (cytosol)
   Genes: bcor_RS03065 and pgsA and pgsA

77. FACOAL170(ISO) (rxn05252_c0), EC 6.2.1.3
   ATP + CoA + fa11 -> PPi + AMP + fa11coa  (cytosol)
   Genes: bcor_RS02985 and bcor_RS03635

78. isoheptadecanoyl-1-acylglycerol-3-phosphate O-acyltransferase (rxn10214_c0), EC 2.3.1.51
   fa11coa + 1-isoheptadecanoyl-sn-glycerol 3-phosphate -> CoA + H+ + 1,2-diisoheptadecanoyl-sn-glycerol 3-phosphate  (cytosol)
   Genes: bcor_RS01190 and bcor_RS02610

79. isoheptadecanoyl-phosphatidate cytidylyltransferase (rxn10220_c0), EC 2.7.7.41
   CTP + 1,2-diisoheptadecanoyl-sn-glycerol 3-phosphate <-> PPi + H+ + CDP-1,2-diisoheptadecanoylglycerol  (cytosol)
   Genes: bcor_RS03015

80. isoheptadecanoyl-CDPdiacylglycerol:sn-glycerol-3-phosphate 3-phosphatidyltransferase (rxn10259_c0), EC 2.7.8.5
   Glycerol-3-phosphate + CDP-1,2-diisoheptadecanoylglycerol <-> CMP + Diisoheptadecanoylphosphatidylglycerophosphate  (cytosol)
   Genes: bcor_RS03065 and pgsA and pgsA

81. isoheptadecanoyl-Phosphatidylglycerophosphate phosphohydrolase (rxn10265_c0), EC 3.1.3.27
   H2O + Diisoheptadecanoylphosphatidylglycerophosphate -> Phosphate + H+ + Diisoheptadecanoylphosphatidylglycerol  (cytosol)

82. isoheptadecanoyl-cardiolipin synthase (rxn10337_c0)
   2 Diisoheptadecanoylphosphatidylglycerol -> Glycerol + Isoheptadecanoylcardiolipin (B. subtilis)  (cytosol)

83. isoheptadecanoyl-CDPdiacylglycerol-serine O-phosphatidyltransferase (rxn10226_c0), EC 2.7.8.8
   L-Serine + CDP-1,2-diisoheptadecanoylglycerol -> CMP + 2 H+ + Diisoheptadecanoylphosphatidylserine  (cytosol)

84. isoheptadecanoyl-phosphatidylserine decarboxylase (rxn10232_c0), EC 4.1.1.65
   2 H+ + Diisoheptadecanoylphosphatidylserine -> CO2 + Diisoheptadecanoylphosphatidylethanolamine  (cytosol)

85. isoheptadecanoyl-glycerol-3-phosphate O-acyltransferase (rxn10205_c0), EC 2.3.1.15
   Glycerol-3-phosphate + fa11coa -> CoA + 1-isoheptadecanoyl-sn-glycerol 3-phosphate  (cytosol)

86. stearoyl-lipoteichoic acid synthesis (n=24), linked, N-acetylglucosamine substituted (rxn10309_c0), EC 2.7.8.-
   24 UDP-N-acetylglucosamine + Stearoyllipoteichoic acid (n=24), linked, unsubstituted <-> 24 UDP + Stearoyllipoteichoic acid (n=24), linked, N-acetyl-D-glucosamine  (cytosol)
   Genes: bcor_RS05245

87. FACOAL150(ISO) (rxn05249_c0), EC 6.2.1.3
   ATP + CoA + fa3 -> PPi + AMP + fa3coa  (cytosol)
   Genes: bcor_RS02985 and bcor_RS03635

88. isopentadecanoyl-1-acylglycerol-3-phosphate O-acyltransferase (rxn10217_c0), EC 2.3.1.51
   fa3coa + 1-isopentadecanoyl-sn-glycerol 3-phosphate -> CoA + H+ + 1,2-diisopentadecanoyl-sn-glycerol 3-phosphate  (cytosol)
   Genes: bcor_RS01190 and bcor_RS02610

89. isopentadecanoyl-phosphatidate cytidylyltransferase (rxn10223_c0), EC 2.7.7.41
   CTP + 1,2-diisopentadecanoyl-sn-glycerol 3-phosphate <-> PPi + H+ + CDP-1,2-diisopentadecanoylglycerol  (cytosol)
   Genes: bcor_RS03015

90. isopentadecanoyl-CDPdiacylglycerol:sn-glycerol-3-phosphate 3-phosphatidyltransferase (rxn10262_c0), EC 2.7.8.5
   Glycerol-3-phosphate + CDP-1,2-diisopentadecanoylglycerol <-> CMP + Diisopentadecanoylphosphatidylglycerophosphate  (cytosol)
   Genes: bcor_RS03065 and pgsA and pgsA

91. Dihydrolipoamide:NAD+ oxidoreductase (rxn01241_c0), EC 1.8.1.4
   NAD + Dihydrolipoamide <-> NADH + H+ + Lipoamide  (cytosol)
   Genes: bcor_RS04445

92. isohexadecanoyl-lipoteichoic acid synthesis (n=24), linked, N-acetylglucosamine substituted (rxn10315_c0), EC 2.7.8.-
   24 UDP-N-acetylglucosamine + Isohexadecanoyllipoteichoic acid (n=24), linked, unsubstituted <-> 24 UDP + Isohexadecanoyllipoteichoic acid (n=24), linked, N-acetyl-D-glucosamine  (cytosol)
   Genes: bcor_RS05245

93. myristoyl-1-acylglycerol-3-phosphate O-acyltransferase (rxn10212_c0), EC 2.3.1.51
   H+ + Myristoyl-CoA + 1-tetradecanoyl-sn-glycerol 3-phosphate -> CoA + 1,2-ditetradecanoyl-sn-glycerol 3-phosphate  (cytosol)
   Genes: bcor_RS01190 and bcor_RS02610

94. 6-methyl-3-oxo-heptanoyl-ACP:NADP+ oxidoreductase (rxn05414_c0), EC 1.1.1.0
   NADPH + H+ + 6-methyl-3-oxo-heptanoyl-ACP <-> NADP + 6-methyl-3-hydroxy-heptanoyl-ACP  (cytosol)
   Genes: bcor_RS00880

95. rxn04133 (rxn04133_c0)
   H2O + 5-Hydroxyisourate -> CO2 + H+ + Allantoin  (cytosol)

96. myristoyl-lipoteichoic acid synthesis (n=24), linked, N-acetylglucosamine substituted (rxn10308_c0), EC 2.7.8.-
   24 UDP-N-acetylglucosamine + Myristoyllipoteichoic acid (n=24), linked, unsubstituted <-> 24 UDP + Myristoyllipoteichoic acid (n=24), linked, N-acetyl-D-glucosamine  (cytosol)
   Genes: bcor_RS05245

97. 12-methyl-3-oxo-tridecanoyl-ACP:NADP+ oxidoreductase (rxn05426_c0), EC 1.1.1.0
   NADPH + H+ + 12-methyl-3-oxo-tridecanoyl-ACP <-> NADP + 12-methyl-3-hydroxy-tridecanoyl-ACP  (cytosol)
   Genes: bcor_RS00880

98. isotetradecanoyl-lipoteichoic acid synthesis (n=24), linked, N-acetylglucosamine substituted (rxn10312_c0), EC 2.7.8.-
   24 UDP-N-acetylglucosamine + Isotetradecanoyllipoteichoic acid (n=24), linked, unsubstituted <-> 24 UDP + Isotetradecanoyllipoteichoic acid (n=24), linked, N-acetyl-D-glucosamine  (cytosol)
   Genes: bcor_RS05245

99. palmitoyl-1-acylglycerol-3-phosphate O-acyltransferase (rxn10211_c0), EC 2.3.1.51
   Palmitoyl-CoA + 1-hexadecanoyl-sn-glycerol 3-phosphate -> CoA + 1,2-dihexadecanoyl-sn-glycerol 3-phosphate  (cytosol)
   Genes: bcor_RS01190 and bcor_RS02610

100. 2-octaprenyl-6-methoxyphenol hydroxylase (rxn12224_c0)
   O2 + 2-Octaprenyl-6-methoxyphenol -> H2O + 2-Octaprenyl-6-methoxy-1,4-benzoquinone  (cytosol)

101. stearoyl-cardiolipin synthase (rxn10336_c0)
   2 Phosphatidylglycerol dioctadecanoyl -> Glycerol + Stearoylcardiolipin (B. subtilis)  (cytosol)

102. (3R)-3-Hydroxypalmitoyl-[acyl-carrier-protein] hydro-lyase (rxn13846_c0)
   H2O + Tetradecenoyl-ACP -> HMA  (cytosol)

103. Adenosine 3',5'-bisphosphate 3'-phosphohydrolase (rxn00137_c0), EC 3.1.3.7
   H2O + Adenosine 3-5-bisphosphate -> Phosphate + AMP  (cytosol)

104. 2-octaprenylphenol hydroxylase (rxn12225_c0)
   O2 + 2 2-Octaprenylphenol -> 2 2-Octaprenyl-6-hydroxyphenol  (cytosol)

105. menaquinone biosynthesis protein-related (rxn04675_c0), EC 2.5.1.64, 4.1.1.71, 4.1.3.-
   2-Oxoglutarate + H+ + Isochorismate -> CO2 + Pyruvate + SHCHC  (cytosol)

106. 2-Acetolactate pyruvate-lyase (carboxylating) (rxn02185_c0), EC 2.2.1.6
   TPP + ALCTT <-> Pyruvate + 2-Hydroxyethyl-ThPP  (cytosol)
   Genes: ilvN and bcor_RS01310

107. 3-deoxy-D-manno-octulosonate D-arabinose-lyase (pyruvate-forming) (rxn01151_c0), EC 4.1.2.23
   Pyruvate + D-Arabinose -> KDO  (cytosol)

108. (S)-2-Aceto-2-hydroxybutanoate pyruvate-lyase (carboxylating) (rxn03194_c0), EC 2.2.1.6
   2-Oxobutyrate + 2-Hydroxyethyl-ThPP <-> TPP + 2-Aceto-2-hydroxybutanoate  (cytosol)
   Genes: ilvN and bcor_RS01310

109. Uridine triphosphate:AMP phosphotransferase (rxn00118_c0), EC 2.7.4.10
   ADP + UDP -> AMP + UTP + H+  (cytosol)

110. coproporphyrinogen oxidase (rxn12220_c0)
   2 O2 + 2 H+ + CoproporphyrinogenIII -> 2 CO2 + 2 H2O2 + ProtoporphyrinogenIX  (cytosol)

111. Ethanolamine:oxygen oxidoreductase (deaminating) (rxn01072_c0), EC 1.4.3.8
   NH3 + H2O2 + Glycolaldehyde -> H2O + O2 + Aminoethanol  (cytosol)

112. Methyltransferase (rxn11944_c0), EC 2.1.1.-
   S-Adenosyl-L-methionine + Tetrahydropteroyltri-L-glutamate -> S-Adenosyl-homocysteine + H+ + 5-Methyltetrahydropteroyltri-L-glutamate  (cytosol)
   Genes: metE

113. 13-methyl-3-oxo-tetra-decanoyl-ACP:NADP+ oxidoreductase (rxn05401_c0), EC 1.1.1.0
   NADPH + H+ + 13-methyl-3-oxo-tetra-decanoyl-ACP <-> NADP + 13-methyl-3-hydroxy-tetra-decanoyl-ACP  (cytosol)
   Genes: bcor_RS00880

114. 13-methyl-3-hydroxy-tetra-decanoyl-ACP hydro-lyase (rxn05402_c0), EC 4.2.1.0
   13-methyl-3-hydroxy-tetra-decanoyl-ACP -> H2O + 13-methyl-trans-tetra-dec-2-enoyl-ACP  (cytosol)

115. 13-methyl-trans-tetra-dec-2-enoyl-ACP:NADP+ oxidoreductase (A-specific) (rxn05403_c0), EC 1.3.1.0
   NADPH + H+ + 13-methyl-trans-tetra-dec-2-enoyl-ACP -> NADP + 13-methyl-tetra-decanoyl-ACP  (cytosol)

116. 13-methyl-tetra-decanoyl-ACP:malonyl-[acyl-carrier-protein] C-acyltransferase (decarboxylating) (rxn05404_c0), EC 2.3.1.0
   Malonyl-acyl-carrierprotein- + 13-methyl-tetra-decanoyl-ACP -> CO2 + ACP + 15-methyl-3-oxo-hexa-decanoyl-ACP  (cytosol)

117. [Acyl-carrier-protein] acetyltransferase (rxn05457_c0)
   Myristoyl-CoA + ACP -> CoA + Myristoyl-ACP  (cytosol)

118. 2-methylbutanoyl-CoA:[acyl-carrier-protein] transferase (rxn05358_c0), EC 2.3.1.0
   2-Methylbutyryl-CoA + ACP -> CoA + H+ + 2-methylbutyryl-ACP  (cytosol)

119. 4-methyl-3-oxo-hexanoyl-ACP:malonyl-[acyl-carrier-protein] C-acyltransferase (decarboxylating) (rxn05359_c0), EC 2.3.1.0
   Malonyl-acyl-carrierprotein- + 2-methylbutyryl-ACP -> CO2 + ACP + 4-methyl-3-oxo-hexanoyl-ACP  (cytosol)

120. 3-methylbutanoyl-CoA:[acyl-carrier-protein] transferase (rxn05383_c0), EC 2.3.1.0
   Isovaleryl-CoA + ACP -> CoA + H+ + isovaleryl-ACP  (cytosol)

121. 3-methylbutanoyl-ACP:malonyl-[acyl-carrier-protein] C-acyltransferase (decarboxylating) (rxn05384_c0), EC 2.3.1.0
   Malonyl-acyl-carrierprotein- + isovaleryl-ACP -> CO2 + ACP + 5-methyl-3-oxo-hexanoyl-ACP  (cytosol)

122. 5-methyl-3-oxo-hexanoyl-ACP:NADP+ oxidoreductase (rxn05385_c0), EC 1.1.1.0
   NADPH + H+ + 5-methyl-3-oxo-hexanoyl-ACP <-> NADP + 5-methyl-3-hydroxy-hexanoyl-ACP  (cytosol)
   Genes: bcor_RS00880

123. 5-methyl-3-hydroxy-hexanoyl-ACP hydro-lyase (rxn05386_c0), EC 4.2.1.0
   5-methyl-3-hydroxy-hexanoyl-ACP -> H2O + 5-methyl-trans-hex-2-enoyl-ACP  (cytosol)

124. 5-methyl-trans-hex-2-enoyl-ACP:NADP+ oxidoreductase (A-specific) (rxn05387_c0), EC 1.3.1.0
   NADPH + H+ + 5-methyl-trans-hex-2-enoyl-ACP -> NADP + 5-methyl-hexanoyl-ACP  (cytosol)

125. 5-methyl-hexanoyl-ACP:malonyl-[acyl-carrier-protein] C-acyltransferase (decarboxylating) (rxn05388_c0), EC 2.3.1.0
   Malonyl-acyl-carrierprotein- + 5-methyl-hexanoyl-ACP -> CO2 + ACP + 7-methyl-3-oxo-octanoyl-ACP  (cytosol)

126. 7-methyl-3-oxo-octanoyl-ACP:NADP+ oxidoreductase (rxn05389_c0), EC 1.1.1.0
   NADPH + H+ + 7-methyl-3-oxo-octanoyl-ACP <-> NADP + 7-methyl-3-hydroxy-octanoyl-ACP  (cytosol)
   Genes: bcor_RS00880

127. 7-methyl-3-hydroxy-octanoyl-ACP hydro-lyase (rxn05390_c0), EC 4.2.1.0
   7-methyl-3-hydroxy-octanoyl-ACP -> H2O + 7-methyl-trans-oct-2-enoyl-ACP  (cytosol)

128. 7-methyl-trans-oct-2-enoyl-ACP:NADP+ oxidoreductase (A-specific) (rxn05391_c0), EC 1.3.1.0
   NADPH + H+ + 7-methyl-trans-oct-2-enoyl-ACP -> NADP + 7-methyl-octanoyl-ACP  (cytosol)

129. 7-methyl-octanoyl-ACP:malonyl-[acyl-carrier-protein] C-acyltransferase (decarboxylating) (rxn05392_c0), EC 2.3.1.0
   Malonyl-acyl-carrierprotein- + 7-methyl-octanoyl-ACP -> CO2 + ACP + 9-methyl-3-oxo-decanoyl-ACP  (cytosol)

130. 9-methyl-3-oxo-decanoyl-ACP:NADP+ oxidoreductase (rxn05393_c0), EC 1.1.1.0
   NADPH + H+ + 9-methyl-3-oxo-decanoyl-ACP <-> NADP + 9-methyl-3-hydroxy-decanoyl-ACP  (cytosol)
   Genes: bcor_RS00880

131. 9-methyl-3-hydroxy-decanoyl-ACP hydro-lyase (rxn05394_c0), EC 4.2.1.0
   9-methyl-3-hydroxy-decanoyl-ACP -> H2O + 9-methyl-trans-dec-2-enoyl-ACP  (cytosol)

132. 9-methyl-trans-dec-2-enoyl-ACP:NADP+ oxidoreductase (A-specific) (rxn05395_c0), EC 1.3.1.0
   NADPH + H+ + 9-methyl-trans-dec-2-enoyl-ACP -> NADP + 9-methyl-decanoyl-ACP  (cytosol)

133. 9-methyl-decanoyl-ACP:malonyl-[acyl-carrier-protein] C-acyltransferase (decarboxylating) (rxn05396_c0), EC 2.3.1.0
   Malonyl-acyl-carrierprotein- + 9-methyl-decanoyl-ACP -> CO2 + ACP + 11-methyl-3-oxo-dodecanoyl-ACP  (cytosol)

134. 11-methyl-3-oxo-dodecanoyl-ACP:NADP+ oxidoreductase (rxn05397_c0), EC 1.1.1.0
   NADPH + H+ + 11-methyl-3-oxo-dodecanoyl-ACP <-> NADP + 11-methyl-3-hydroxy-dodecanoyl-ACP  (cytosol)
   Genes: bcor_RS00880

135. 11-methyl-3-hydroxy-dodecanoyl-ACP hydro-lyase (rxn05398_c0), EC 4.2.1.0
   11-methyl-3-hydroxy-dodecanoyl-ACP -> H2O + 11-methyl-trans-dodec-2-enoyl-ACP  (cytosol)

136. 11-methyl-trans-dodec-2-enoyl-ACP:NADP+ oxidoreductase (A-specific) (rxn05399_c0), EC 1.3.1.0
   NADPH + H+ + 11-methyl-trans-dodec-2-enoyl-ACP -> NADP + 11-methyl-dodecanoyl-ACP  (cytosol)

137. 11-methyl-dodecanoyl-ACP:malonyl-[acyl-carrier-protein] C-acyltransferase (decarboxylating) (rxn05400_c0), EC 2.3.1.0
   Malonyl-acyl-carrierprotein- + 11-methyl-dodecanoyl-ACP -> CO2 + ACP + 13-methyl-3-oxo-tetra-decanoyl-ACP  (cytosol)

138. 4-methyl-3-oxo-hexanoyl-ACP:NADP+ oxidoreductase (rxn05360_c0), EC 1.1.1.0
   NADPH + H+ + 4-methyl-3-oxo-hexanoyl-ACP <-> NADP + 4-methyl-3-hydroxy-hexanoyl-ACP  (cytosol)
   Genes: bcor_RS00880

139. 4-methyl-3-hydroxy-hexanoyl-ACP hydro-lyase (rxn05361_c0), EC 4.2.1.0
   4-methyl-3-hydroxy-hexanoyl-ACP -> H2O + 4-methyl-trans-hex-2-enoyl-ACP  (cytosol)

140. 4-methyl-trans-hex-2-enoyl-ACP:NADP+ oxidoreductase (A-specific) (rxn05362_c0), EC 1.3.1.0
   NADPH + H+ + 4-methyl-trans-hex-2-enoyl-ACP -> NADP + 4-methyl-hexanoyl-ACP  (cytosol)

141. 4-methyl-hexanoyl-ACP:malonyl-[acyl-carrier-protein] C-acyltransferase (decarboxylating) (rxn05363_c0), EC 2.3.1.0
   Malonyl-acyl-carrierprotein- + 4-methyl-hexanoyl-ACP -> CO2 + ACP + 6-methyl-3-oxo-octanoyl-ACP  (cytosol)

142. 6-methyl-3-oxo-octanoyl-ACP:NADP+ oxidoreductase (rxn05364_c0), EC 1.1.1.0
   NADPH + H+ + 6-methyl-3-oxo-octanoyl-ACP <-> NADP + 6-methyl-3-hydroxy-octanoyl-ACP  (cytosol)
   Genes: bcor_RS00880

143. 6-methyl-3-hydroxy-octanoyl-ACP hydro-lyase (rxn05365_c0), EC 4.2.1.0
   6-methyl-3-hydroxy-octanoyl-ACP -> H2O + 6-methyl-trans-oct-2-enoyl-ACP  (cytosol)

144. 6-methyl-trans-oct-2-enoyl-ACP:NADP+ oxidoreductase (A-specific) (rxn05366_c0), EC 1.3.1.0
   NADPH + H+ + 6-methyl-trans-oct-2-enoyl-ACP -> NADP + 6-methyl-octanoyl-ACP  (cytosol)

145. 6-methyl-octanoyl-ACP:malonyl-[acyl-carrier-protein] C-acyltransferase (decarboxylating) (rxn05367_c0), EC 2.3.1.0
   Malonyl-acyl-carrierprotein- + 6-methyl-octanoyl-ACP -> CO2 + ACP + 8-methyl-3-oxo-decanoyl-ACP  (cytosol)

146. 8-methyl-3-oxo-decanoyl-ACP:NADP+ oxidoreductase (rxn05368_c0), EC 1.1.1.0
   NADPH + H+ + 8-methyl-3-oxo-decanoyl-ACP <-> NADP + 8-methyl-3-hydroxy-decanoyl-ACP  (cytosol)
   Genes: bcor_RS00880

147. 8-methyl-3-hydroxy-decanoyl-ACP hydro-lyase (rxn05369_c0), EC 4.2.1.0
   8-methyl-3-hydroxy-decanoyl-ACP -> H2O + 8-methyl-trans-dec-2-enoyl-ACP  (cytosol)

148. 8-methyl-trans-dec-2-enoyl-ACP:NADP+ oxidoreductase (A-specific) (rxn05370_c0), EC 1.3.1.0
   NADPH + H+ + 8-methyl-trans-dec-2-enoyl-ACP -> NADP + 8-methyl-decanoyl-ACP  (cytosol)

149. 8-methyl-decanoyl-ACP:malonyl-[acyl-carrier-protein] C-acyltransferase (decarboxylating) (rxn05371_c0), EC 2.3.1.0
   Malonyl-acyl-carrierprotein- + 8-methyl-decanoyl-ACP -> CO2 + ACP + 10-methyl-3-oxo-dodecanoyl-ACP  (cytosol)

150. 10-methyl-3-oxo-dodecanoyl-ACP:NADP+ oxidoreductase (rxn05372_c0), EC 1.1.1.0
   NADPH + H+ + 10-methyl-3-oxo-dodecanoyl-ACP <-> NADP + 10-methyl-3-hydroxy-dodecanoyl-ACP  (cytosol)
   Genes: bcor_RS00880

151. 10-methyl-3-hydroxy-dodecanoyl-ACP hydro-lyase (rxn05373_c0), EC 4.2.1.0
   10-methyl-3-hydroxy-dodecanoyl-ACP -> H2O + 10-methyl-trans-dodec-2-enoyl-ACP  (cytosol)

152. 10-methyl-trans-dodec-2-enoyl-ACP:NADP+ oxidoreductase (A-specific) (rxn05374_c0), EC 1.3.1.0
   NADPH + H+ + 10-methyl-trans-dodec-2-enoyl-ACP -> NADP + 10-methyl-dodecanoyl-ACP  (cytosol)

153. 10-methyl-dodecanoyl-ACP:malonyl-[acyl-carrier-protein] C-acyltransferase (decarboxylating) (rxn05375_c0), EC 2.3.1.0
   Malonyl-acyl-carrierprotein- + 10-methyl-dodecanoyl-ACP -> CO2 + ACP + 12-methyl-3-oxo-tetra-decanoyl-ACP  (cytosol)

154. 12-methyl-3-oxo-tetra-decanoyl-ACP:NADP+ oxidoreductase (rxn05376_c0), EC 1.1.1.0
   NADPH + H+ + 12-methyl-3-oxo-tetra-decanoyl-ACP <-> NADP + 12-methyl-3-hydroxy-tetra-decanoyl-ACP  (cytosol)
   Genes: bcor_RS00880

155. 12-methyl-3-hydroxy-tetra-decanoyl-ACP hydro-lyase (rxn05377_c0), EC 4.2.1.0
   12-methyl-3-hydroxy-tetra-decanoyl-ACP -> H2O + 12-methyl-trans-tetra-dec-2-enoyl-ACP  (cytosol)

156. 12-methyl-trans-tetra-dec-2-enoyl-ACP:NADP+ oxidoreductase (A-specific) (rxn05378_c0), EC 1.3.1.0
   NADPH + H+ + 12-methyl-trans-tetra-dec-2-enoyl-ACP -> NADP + 12-methyl-tetra-decanoyl-ACP  (cytosol)

157. 12-methyl-tetra-decanoyl-ACP:malonyl-[acyl-carrier-protein] C-acyltransferase (decarboxylating) (rxn05379_c0), EC 2.3.1.0
   Malonyl-acyl-carrierprotein- + 12-methyl-tetra-decanoyl-ACP -> CO2 + ACP + 14-methyl-3-oxo-hexa-decanoyl-ACP  (cytosol)

158. 14-methyl-3-oxo-hexa-decanoyl-ACP:NADP+ oxidoreductase (rxn05380_c0), EC 1.1.1.0
   NADPH + H+ + 14-methyl-3-oxo-hexa-decanoyl-ACP <-> NADP + 14-methyl-3-hydroxy-hexa-decanoyl-ACP  (cytosol)
   Genes: bcor_RS00880

159. 14-methyl-3-hydroxy-hexa-decanoyl-ACP hydro-lyase (rxn05381_c0), EC 4.2.1.0
   14-methyl-3-hydroxy-hexa-decanoyl-ACP -> H2O + 14-methyl-trans-hexa-dec-2-enoyl-ACP  (cytosol)

160. 14-methyl-trans-hexa-dec-2-enoyl-ACP:NADP+ oxidoreductase (A-specific) (rxn05382_c0), EC 1.3.1.0
   NADPH + H+ + 14-methyl-trans-hexa-dec-2-enoyl-ACP -> NADP + 14-methyl-hexa-decanoyl-ACP  (cytosol)

161. 14-methyl-hexa-decanoyl-ACP:[acyl-carrier-protein] transferase (rxn05452_c0), EC 2.3.1.0
   CoA + 2 H+ + 14-methyl-hexa-decanoyl-ACP -> fa12coa + ACP  (cytosol)

162. 15-methyl-3-oxo-hexa-decanoyl-ACP:NADP+ oxidoreductase (rxn05405_c0), EC 1.1.1.0
   NADPH + H+ + 15-methyl-3-oxo-hexa-decanoyl-ACP <-> NADP + 15-methyl-3-hydroxy-hexa-decanoyl-ACP  (cytosol)
   Genes: bcor_RS00880

163. 15-methyl-3-hydroxy-hexa-decanoyl-ACP hydro-lyase (rxn05406_c0), EC 4.2.1.0
   15-methyl-3-hydroxy-hexa-decanoyl-ACP -> H2O + 15-methyl-trans-hexa-dec-2-enoyl-ACP  (cytosol)

164. 15-methyl-trans-hexa-dec-2-enoyl-ACP:NADP+ oxidoreductase (A-specific) (rxn05407_c0), EC 1.3.1.0
   NADPH + H+ + 15-methyl-trans-hexa-dec-2-enoyl-ACP -> NADP + 15-methyl-hexa-decanoyl-ACP  (cytosol)

165. 15-methyl-hexa-decanoyl-ACP:[acyl-carrier-protein] transferase (rxn05454_c0), EC 2.3.1.0
   CoA + 2 H+ + 15-methyl-hexa-decanoyl-ACP -> fa11coa + ACP  (cytosol)

166. peptide-methionine:thioredoxin-disulfide S-oxidoreductase (rxn07438_c0), EC 1.8.4.12
   H2O + trdox + Peptide-L-methionine <-> trdrd + Peptide-L-methionine (R)-S-oxide  (cytosol)
   Genes: msrB

167. hydrogen peroxide reductase (thioredoxin) (rxn09296_c0), EC 1.11.1.-
   H2O2 + trdrd -> 2 H2O + trdox  (cytosol)
   Genes: trxA

168. Spermidine synthase (rxn13085_c0)
   S-Adenosyl-L-methionine + Putrescine -> CO2 + 5-Methylthioadenosine + Spermidine  (cytosol)

169. S-Adenosyl-L-methionine hydrolase (rxn00125_c0), EC 3.3.1.2
   H+ + 5-Methylthioadenosine + L-Homoserine -> H2O + S-Adenosyl-L-methionine  (cytosol)

Genes: bcor_RS02985, bcor_RS03635, bcor_RS05245, acnA, bcor_RS02640, dnaX, dnaN, bcor_RS03805, gyrA, scpB, holA, dnaE, ligA, dnaA, bcor_RS01040, ssb, bcor_RS04675, gyrB, topA, dnaG, smc, bcor_RS05215, bcor_RS06535, bcor_RS02410, bcor_RS02635, bcor_RS02620, map, pepN, bcor_RS02270, bcor_RS03065, pgsA, bcor_RS03015, metE, bcor_RS01190, bcor_RS02610, bcor_RS00880, bcor_RS02810, purE, purK, gmk, bcor_RS00485, rpoB, rnc, bcor_RS07030, bcor_RS05665, bcor_RS02630, trmD, bcor_RS01620, bcor_RS01640, nusA, arfA, bcor_RS01020, rpsO, tyrS, rpsC, rpmI, rpsQ, rpmH, lysS, rplX, rpmA, metG, rplQ, rplW, rplB, rpmD, rplJ, rplU, gatA, cysS, argS, rpsH, rplL, pheT, aspS, rpsM, rplP, hisS, rpsG, rplF, rpsB, rpmC, rplC, rpmE, serS, rplV, rpmJ, rplN, ileS, valS, rpsT, rpsR, rpsF, fmt, gatB, rpsL, thrS, bcor_RS05750, leuS, rpsD, alaS, rplS, rpsI, rplM, trpS, pheS, rpsE, rplI, rplD, rplO, rpsK, gatC, rpmB, tilS, rpsS, rpsJ, rplE, gltX, rpmF, rplR, rpsP, rplT, rplA, bcor_RS06165, bcor_RS02235, ilvC, xylA, manA, bcor_RS00695, bcor_RS00070, bcor_RS04485, msrB, pgi, bcor_RS04445, ilvN, bcor_RS01310, bcor_RS01580, bcor_RS06565, trxA